One subsystem of Path2Models BMID000000142016, a genome-scale metabolic model of Sulfolobus islandicus (strain Y.N.15.51 / Yellowstone #2): 5 reactions and 20 genes.
The model assigns no subsystems; reactions are grouped by the KEGG pathway of their KEGG reaction, so a group may be only a fragment of its pathway. Arrows are two-way because the pipeline did not curate directions.

reaction | equation | compartment | EC | gene rule | PMID
Acetyl-CoA:acetyl-CoA C-acetyltransferase | CoA + acetoacetyl-CoA(4-) <=> 2 acetyl-CoA(4-) | intracellular | 2.3.1.16, 2.3.1.9 | YN1551_RS01555 or YN1551_RS09080 or YN1551_RS09085 or YN1551_RS09915 or YN1551_RS13310 or YN1551_RS13890 or YN1551_RS14620 | -
L-2-aminoadipate:2-oxoglutarate aminotransferase | 2-oxoglutarate + L-2-aminoadipate <=> 2-oxoadipate(2-) + L-glutamate | intracellular | 2.6.1.39 | YN1551_RS03735 | -
(S)-3-Hydroxybutanoyl-CoA hydro-lyase | H2O + crotonoyl-CoA(4-) <=> (S)-3-hydroxybutanoyl-CoA(4-) | intracellular | 4.2.1.-, 4.2.1.116, 4.2.1.17, 4.2.1.55 | YN1551_RS13960 or MetaCyc_GHVO_736_MONOMER or MetaCyc_GHVO_1396_MONOMER or MetaCyc_GHVO_1981_MONOMER or MetaCyc_GHVO_2117_MONOMER or MetaCyc_GHVO_2162_MONOMER or MetaCyc_GHVO_2734_MONOMER or MetaCyc_GHVO_3151_MONOMER or MetaCyc_GHVO_3152_MONOMER | -
(S)-3-Hydroxybutanoyl-CoA:NAD+ oxidoreductase | H(+) + NADH(2-) + acetoacetyl-CoA(4-) <=> (S)-3-hydroxybutanoyl-CoA(4-) + NAD(+) | intracellular | 1.1.1.157, 1.1.1.211, 1.1.1.35 | YN1551_RS13960 or YN1551_RS01545 or YN1551_RS01950 | -
4-Trimethylammoniobutanal:NAD+ 1-oxidoreductase | H2O + NAD(+) + 4-trimethylammoniobutanal <=> 2 H(+) + NADH(2-) + 4-(trimethylammonio)butanoate | intracellular | 1.2.1.3, 1.2.1.47 | aldhT | -

Genes: YN1551_RS01555, YN1551_RS09080, YN1551_RS09085, YN1551_RS09915, YN1551_RS13310, YN1551_RS13890, YN1551_RS14620, YN1551_RS03735, aldhT, YN1551_RS13960, MetaCyc_GHVO_736_MONOMER, MetaCyc_GHVO_1396_MONOMER, MetaCyc_GHVO_1981_MONOMER, MetaCyc_GHVO_2117_MONOMER, MetaCyc_GHVO_2162_MONOMER, MetaCyc_GHVO_2734_MONOMER, MetaCyc_GHVO_3151_MONOMER, MetaCyc_GHVO_3152_MONOMER, YN1551_RS01545, YN1551_RS01950

Subsystem: Lysine degradation